Exchange and demand reactions in an organism or community that the file does not name
Subsystem of E_limosum (behzadk/ParaGEM), a genome-scale metabolic model of an organism or community that the file does not name. It holds 143 reactions.

Boundary reactions, extracellular space, both ways: D-Glucose; H2O; 1,4-alpha-D-glucan; 2-Dehydro-D-gluconate; H+; 2-Phosphoglycolate; L-Leucine; 3'-cmp; 3-Methylbutanoic acid; 3-Oxoadipate; L-alanine-D-glutamate-meso-2,6-diaminoheptanedioate; 3'-UMP; L-Alanine; Chloride; 5-Methylthio-D-ribose; L-Arabinose; 4-Aminobutanoate; Acetoacetate; Acetaldehyde; Acetate; Choline; Phosphate; Riboflavin; Ammonium; Adenine; 2-Oxoglutarate; L-Malate; D-Alanyl-D-alanine; D-Alanine; L-Glutamine; Glycine; L-Serine; L-Threonine; L-Arginine; Cys-Gly; Maltose; N-Acetyl-D-glucosamine(anhydrous)N-Acetylmuramic acid; D Arabinose; Fe3+; L-Lysine; Ornithine; L-Aspartate; Potassium; L-Proline; Cellobiose; Benzaldehyde; Benzoate; Calcium; 1,5-Diaminopentane; Citrate; Magnesium; Mn2+; Co2+; Zinc; Succinate; Formate; Oxalate; CO2; L-Carnitine; Cu2+; L-Glutamate; Diacetyl; D-Lactate; Deoxyribose; D-Serine; D-Galacturonate; Hexadecenoate (n-C16:1); Octadecanoate (n-C18:0); Ethanolamine; Fe2+; D-Fructose; Fumarate; Glycerophosphoglycerol; D Galactarate; Galactitol; D-Glucarate; D-Glucuronate; Beta-1,3/1,4-glucan (Barley, n=6, Glc beta1->3,4 Glc); Beta-1,3/1,4-glucan (Barley, n=4, Glc beta1->3,4 Glc); D-Glyceraldehyde; Glycine betaine; Glycolate; Glycerol; GMP; Guanine; Hydrogen sulfide; 4-Hydroxyphenylacetate; Hypoxanthine; Taurine; Indole 3 acetaldehyde; L-Isoleucine; L-Lactate; Laminaribiose; Two linked disacharide pentapeptide murein units (uncrosslinked, middle of chain); Two disacharide linked murein units, pentapeptide crosslinked tetrapeptide (A2pm->D-ala) (middle of chain); Two disacharide linked murein units, pentapeptide corsslinked tripeptide (A2pm->A2pm) (middle of chain); Three linked disacharide pentapeptide murein units (uncrosslinked, middle of chain); Three disacharide linked murein units (pentapeptide crosslinked tetrapeptide (A2pm->D-ala) tetrapeptide corsslinked tetrapeptide (A2pm->D-ala)) (middle of chain); Two disacharide linked murein units, tetrapeptide corsslinked tetrapeptide (A2pm->D-ala) (middle of chain); Three disacharide linked murein units (tetrapeptide crosslinked tetrapeptide (A2pm->D-ala) & tetrapeptide corsslinked tetrapeptide (A2pm->D-ala)) (middle of chain); Two linked disacharide pentapeptide and tetrapeptide murein units (uncrosslinked, middle of chain); Two linked disacharide tetrapeptide murein units (uncrosslinked, middle of chain); Two linked disacharide tetrapeptide and tripeptide murein units (uncrosslinked, middle of chain); Two linked disacharide pentapeptide and tripeptide murein units (uncrosslinked, middle of chain); Melibiose; L-Methionine; L-Methionine Sulfoxide; L-methionine-R-sulfoxide; Molybdate; Undecaprenyl-diphospho-N-acetylmuramoyl-(N-acetylglucosamine)-L-ala-D-glu-meso-2,6-diaminopimeloyl-D-ala-D-ala; Undecaprenyl diphosphate; Nitrous oxide; Nitrite; Nitric oxide; Undecaprenyl diphosphate galactose-rhamnose-mannose-abequose-acetyl; Phenylacetic acid; Phosphoenolpyruvate; Propionate (n-C3:0); L-Prolinylglycine; Putrescine; Sulfate; Urate; L-Valine; Raffinose; Urea; Salmochelin-S4-Fe-III; Salmochelin-S4; D-Sorbitol; Sulfur; Sucrose; Trehalose; Undecaprenyl phosphate; Xanthine; Xylotriose; Xylobiose; L-Xylulose.

Boundary reactions, cytosol, leaves the system: 4-Hydroxy-benzyl alcohol; 5'-deoxyribose; Bis-molybdopterin guanine dinucleotide; 4-hydroxy-5-methyl-3(2H)-furanone; Lipoate (protein bound); Siroheme.

Boundary reactions, extracellular space, leaves the system: L-Cysteine.